Pentose phosphate pathway in Pseudomonas putida KT2440
Subsystem of iJNP4SB_ME_simplified (SBGlab/PET2PHA), a genome-scale metabolic model of Pseudomonas putida KT2440. It holds 12 reactions and 13 genes.
The model file names no subsystems; reactions are grouped by the subsystem or pathway that their identifiers have in BiGG, VMH, KEGG or MetaCyc, so a group may be only a fragment of its pathway.

1. glucose 6 phosphate dehydrogenase (G6PDH2)
   NADP+ + D Glucose 6 phosphate → H + Nicotinamide adenine dinucleotide phosphate reduced + 6 phospho D glucono 1 5 lactone  (cytosol)
   Genes: PP_1022 or PP_5351 or PP_4042

2. 6 phosphogluconolactonase (PGL), EC 3.1.1.31
   H2O + 6 phospho D glucono 1 5 lactone → H + 6 Phospho D gluconate  (cytosol)
   Genes: PP_1023

3. 6 phosphogluconate dehydratase (EDD), EC 4.2.1.12
   6 Phospho D gluconate → H2O + 2 Dehydro 3 deoxy D gluconate 6 phosphate  (cytosol)
   Genes: PP_1010

4. 2 dehydro 3 deoxy phosphogluconate aldolase (EDA), EC 4.1.2.14, 4.1.2.55
   2 Dehydro 3 deoxy D gluconate 6 phosphate → Pyruvate + Glyceraldehyde 3 phosphate  (cytosol)
   Genes: PP_1024

5. transaldolase (TALA), EC 2.2.1.2
   Glyceraldehyde 3 phosphate + Sedoheptulose 7 phosphate ⇌ D Erythrose 4 phosphate + D Fructose 6 phosphate  (cytosol)
   Genes: PP_2168

6. transketolase (TKT2), EC 2.2.1.1
   D Erythrose 4 phosphate + D Xylulose 5 phosphate ⇌ Glyceraldehyde 3 phosphate + D Fructose 6 phosphate  (cytosol)
   Genes: PP_4965

7. transketolase (TKT1), EC 2.2.1.1
   alpha D Ribose 5 phosphate + D Xylulose 5 phosphate ⇌ Glyceraldehyde 3 phosphate + Sedoheptulose 7 phosphate  (cytosol)
   Genes: PP_4965

8. phosphogluconate dehydrogenase (GND), EC 1.1.1.351, 1.1.1.44
   NADP+ + 6 Phospho D gluconate → Nicotinamide adenine dinucleotide phosphate reduced + CO2 + D Ribulose 5 phosphate  (cytosol)
   Genes: PP_4043

9. ribulose 5 phosphate 3 epimerase (RPE), EC 5.1.3.1
   D Ribulose 5 phosphate ⇌ D Xylulose 5 phosphate  (cytosol)
   Genes: PP_0415

10. ribose 5 phosphate isomerase (RPI), EC 5.3.1.6
   alpha D Ribose 5 phosphate ⇌ D Ribulose 5 phosphate  (cytosol)
   Genes: PP_5150

11. Glucose 6 phosphate isomerase (G6PI), EC 5.1.3.15, 5.3.1.9
   D Glucose 6 phosphate ⇌ beta D glucose 6 phosphate  (cytosol)
   Genes: PP_1808 or PP_4701

12. beta D Glucose 6 phosphateNADP 1 oxoreductase (G6PBDH), EC 1.1.1.363, 1.1.1.49
   NADP+ + beta D glucose 6 phosphate → H + Nicotinamide adenine dinucleotide phosphate reduced + 6 phospho D glucono 1 5 lactone  (cytosol)
   Genes: PP_1022 or PP_5351 or PP_4042